Organism: Saccharomyces cerevisiae S288C
Source: YMDB

Reactions of these enzymes among the pathway's metabolites
1. PA(12:0/16:1(11Z)) + Hydrogen Ion + Cytidine triphosphate => Pyrophosphate + CDP-DG(12:0/16:1(11Z)); enzyme: Phosphatidate cytidylyltransferase (CDS1), Phosphatidate cytidylyltransferase, mitochondrial (TAM41)
2. CDP-DG(12:0/16:1(11Z)) + Glycerol 3-phosphate => PGP(16:0/16:0) + Hydrogen Ion + Cytidine monophosphate; enzyme: CDP-diacylglycerol--glycerol-3-phosphate 3-phosphatidyltransferase (PGS1)
3. PGP(16:0/16:0) + water => phosphate + PG(16:0/16:0); enzyme: Phosphatidylglycerophosphatase GEP4, mitochondrial (GEP4)
4. PG(16:0/16:0) + CDP-DG(16:1(11Z)/22:1(9Z)) => Cytidine monophosphate + Hydrogen Ion + CL(12:0/16:1(11Z)/16:1(11Z)/22:1(9Z)); enzyme: Cardiolipin synthase (CRD1)
5. CL(12:0/16:1(11Z)/16:1(11Z)/22:1(9Z)) => 1-MLCL(0:0/16:0/16:0/16:0); enzyme: Cld1p (N1P9W4)
6. 2-MLCL(16:0/16:0/16:0/0:0) => CL(12:0/16:1(11Z)/16:1(11Z)/22:1(9Z)); enzyme: Taz1p (N1NWI7)

Proteins
Probable 1-acyl-sn-glycerol-3-phosphate acyltransferase (SLC1, YDL052C, P33333); Glycerol-3-phosphate O-acyltransferase 1 (GPT1, YBL011W, P32784); Glycerol-3-phosphate O-acyltransferase 2 (GPT2, YKR067W, P36148); Lysophospholipid acyltransferase (ALE1, YOR175C, Q08548); CDP-diacylglycerol--glycerol-3-phosphate 3-phosphatidyltransferase (PGS1, YCL004W, P25578); Phosphatidate cytidylyltransferase (CDS1, YBR029C, P38221); Cardiolipin synthase (CRD1, YDL142C, Q07560); Lipase 5 (TGL5, YOR081C, Q12043); Lipase 4 (TGL4, YKR089C, P36165); Phosphatidylglycerophosphatase GEP4, mitochondrial (GEP4, YHR100C, P38812); Taz1p (N1NWI7); Cld1p (N1P9W4); Mitochondrial distribution and morphology protein 35 (MDM35, YKL053C-A, O60200); Mitochondrial distribution and morphology protein 10 (MDM10, YAL010C, P18409); Maintenance of mitochondrial morphology protein 1 (MMM1, YLL006W, P41800); Mitochondrial distribution and morphology protein 34 (MDM34, YGL219C, P53083); Phosphatidate cytidylyltransferase, mitochondrial (TAM41, YGR046W, P53230); Protein UPS1, mitochondrial (UPS1, YLR193C, Q05776); Lysophosphatidic acid:oleoyl-CoA acyltransferase 1 (LOA1, YPR139C, Q06508); Mitochondrial distribution and morphology protein 12 (MDM12, YOL009C, Q92328)

Metabolites
Coenzyme A; Glycerol 3-phosphate; Pyrophosphate; LPA(16:0/0:0); Cytidine triphosphate; Palmityl-CoA; Dihydroxyacetone phosphate; Cytidine monophosphate; NADPH; NADP; hexadec-2-enoyl-CoA; palmitoyl-CoA; hydron; water; phosphate; PA(16:0/16:1(9Z)); CL(12:0/16:1(11Z)/16:1(11Z)/22:1(9Z)); 1-MLCL(0:0/16:0/16:0/16:0); 2-MLCL(16:0/16:0/16:0/0:0); CDP-DG(12:0/16:1(11Z)); CDP-DG(16:1(11Z)/22:1(9Z)); PA(12:0/16:1(11Z)); PGP(16:0/16:0); PG(16:0/16:0); Glycerone phosphate

Pathway: Cardiolipin Biosynthesis CL(12:0/16:1(11Z)/16:1(11Z)/22:1(9Z)) (PW007298)